A KEGG organism pathway
Organism: Skermanella rosea (Prokaryotes > Bacteria > Alphaproteobacteria > Skermanella)
Derived from the reference map by orthology, which does not show that the pathway is active here.

[Reaction sequence 1]
1) UMP <=> UDP. ATP + UMP <=> ADP + UDP (R00158, EC 2.7.4.22). Catalysed by uridylate kinase: pyrH (JL101_010760).
2) UDP <=> UTP. ATP + UDP <=> ADP + UTP (R00156, EC 2.7.4.6). Catalysed by nucleoside-diphosphate kinase: ndk (JL101_007465).
3) UTP => CTP. ATP + UTP + Ammonia <=> ADP + Orthophosphate + CTP (R00571, EC 6.3.4.2). Catalysed by CTP synthase: JL101_012245. Alternatively: ATP + UTP + L-Glutamine + H2O <=> ADP + Orthophosphate + CTP + L-Glutamate (R00573, EC 6.3.4.2). Catalysed by CTP synthase: JL101_012245.
4) CTP <=> CDP. ATP + CDP <=> ADP + CTP (R00570, EC 2.7.4.6). Catalysed by nucleoside-diphosphate kinase: ndk.

[Reaction sequence 2 (genes listed for only part of it)]
1) AMP => IMP. Reaction R00181. No gene is listed for this step.
2) IMP => Inosine. IMP + H2O <=> Inosine + Orthophosphate (R01126, EC 3.1.3.5). Catalysed by 5'/3'-nucleotidase: surE (JL101_015710), surE (JL101_016655); 5'-nucleotidase / UDP-sugar diphosphatase: JL101_022105.
3) From the substrate of step 1: AMP => Adenosine. AMP + H2O <=> Adenosine + Orthophosphate (R00183, EC 3.1.3.5). Catalysed by 5'/3'-nucleotidase: surE; 5'-nucleotidase / UDP-sugar diphosphatase: JL101_022105.
4) Adenosine => Inosine. Adenosine + H2O <=> Inosine + Ammonia (R01560, EC 3.5.4.4). Catalysed by adenosine deaminase: JL101_023325; purine-nucleoside/S-methyl-5'-thioadenosine phosphorylase / adenosine deaminase: pgeF (JL101_004205).
5) Inosine <=> Hypoxanthine. Inosine + Orthophosphate <=> Hypoxanthine + alpha-D-Ribose 1-phosphate (R01863, EC 2.4.2.1). Catalysed by purine-nucleoside phosphorylase: JL101_023305; purine-nucleoside/S-methyl-5'-thioadenosine phosphorylase / adenosine deaminase: pgeF.
6) Hypoxanthine => Xanthine. Hypoxanthine + NAD+ + H2O <=> Xanthine + NADH + H+ (R01768, EC 1.17.1.4). Catalysed by xanthine dehydrogenase YagR molybdenum-binding subunit: JL101_021355; xanthine dehydrogenase small subunit: xdhA (JL101_011285); xanthine dehydrogenase large subunit: xdhB (JL101_011290); xanthine dehydrogenase YagT iron-sulfur-binding subunit: JL101_021345.
7) Xanthine => Urate. Xanthine + NAD+ + H2O <=> Urate + NADH + H+ (R02103, EC 1.17.1.4). Catalysed by xanthine dehydrogenase YagR molybdenum-binding subunit: JL101_021355; xanthine dehydrogenase small subunit: xdhA; xanthine dehydrogenase large subunit: xdhB; xanthine dehydrogenase YagT iron-sulfur-binding subunit: JL101_021345.

[Reaction sequence 3 (genes listed for only part of it)]
1) IMP => N6-(1,2-Dicarboxyethyl)-AMP. Reaction R01135. No gene is listed for this step.
2) N6-(1,2-Dicarboxyethyl)-AMP => AMP. N6-(1,2-Dicarboxyethyl)-AMP <=> Fumarate + AMP (R01083, EC 4.3.2.2). Catalysed by adenylosuccinate lyase: purB (JL101_011690).
3) AMP <=> ADP. ATP + AMP <=> 2 ADP (R00127, EC 2.7.4.3). Catalysed by adenylate kinase: JL101_006020.
4) ADP <=> ATP. ATP + NDP <=> ADP + Nucleoside triphosphate (R00331, EC 2.7.4.6). Catalysed by nucleoside-diphosphate kinase: ndk.

[Reaction sequence 4]
1) GMP => Guanosine. GMP + H2O <=> Guanosine + Orthophosphate (R01227, EC 3.1.3.5). Catalysed by 5'/3'-nucleotidase: surE; 5'-nucleotidase / UDP-sugar diphosphatase: JL101_022105.
2) Guanosine <=> Guanine. Guanosine + Orthophosphate <=> Guanine + alpha-D-Ribose 1-phosphate (R02147, EC 2.4.2.1). Catalysed by purine-nucleoside phosphorylase: JL101_023305; purine-nucleoside/S-methyl-5'-thioadenosine phosphorylase / adenosine deaminase: pgeF.
3) Guanine => Xanthine. Guanine + H2O <=> Xanthine + Ammonia (R01676, EC 3.5.4.3). Catalysed by guanine deaminase: guaD (JL101_010345).
4) Xanthine => Urate. Reaction R02103 (JL101_021355, xdhA, xdhB, JL101_021345), as in step 7 of reaction sequence 2.

[Reaction sequence 5]
1) ADP => dADP. dADP + Thioredoxin disulfide + H2O <=> Thioredoxin + ADP (R02017, EC 1.17.4.1). Catalysed by ribonucleoside-diphosphate reductase alpha chain: JL101_006595, JL101_015550.
2) dADP <=> dATP. ATP + dADP <=> ADP + dATP (R01137, EC 2.7.4.6). Catalysed by nucleoside-diphosphate kinase: ndk.
3) New starting compound: GDP => dGDP. dGDP + Thioredoxin disulfide + H2O <=> GDP + Thioredoxin (R02019, EC 1.17.4.1). Catalysed by ribonucleoside-diphosphate reductase alpha chain: JL101_006595, JL101_015550.
4) dGDP <=> dGTP. ATP + dGDP <=> ADP + dGTP (R01857, EC 2.7.4.6). Catalysed by nucleoside-diphosphate kinase: ndk.
5) New starting compound: CDP => dCDP. dCDP + Thioredoxin disulfide + H2O <=> Thioredoxin + CDP (R02024, EC 1.17.4.1). Catalysed by ribonucleoside-diphosphate reductase alpha chain: JL101_006595, JL101_015550.
6) dCDP <=> dCTP. ATP + dCDP <=> ADP + dCTP (R02326, EC 2.7.4.6). Catalysed by nucleoside-diphosphate kinase: ndk.
7) New starting compound: UDP <=> dUDP. dUDP + Thioredoxin disulfide + H2O <=> Thioredoxin + UDP (R02018, EC 1.17.4.1). Catalysed by ribonucleoside-diphosphate reductase alpha chain: JL101_006595, JL101_015550.
8) dUDP <=> dUTP. ATP + dUDP <=> ADP + dUTP (R02331, EC 2.7.4.6). Catalysed by nucleoside-diphosphate kinase: ndk.

[Reaction sequence 6]
1) UDP <=> dUDP. Reaction R02018 (JL101_006595, JL101_015550), as in step 7 of reaction sequence 5.
2) dUDP <=> dUTP. Reaction R02331 (ndk), as in step 8 of reaction sequence 5.
3) dUTP => dUMP. dUTP + H2O <=> dUMP + Diphosphate (R02100, EC 3.6.1.23). Catalysed by dUTP diphosphatase: dut (JL101_028610).
4) dUMP => dTMP. 5,10-Methylenetetrahydrofolate + dUMP + NADPH + H+ <=> Tetrahydrofolate + dTMP + NADP+ (R06613, EC 2.1.1.148). Catalysed by thymidylate synthase (FAD): thyX (JL101_003635).
5) dTMP => dTDP. ATP + dTMP <=> ADP + dTDP (R02094, EC 2.7.4.9). Catalysed by dTMP kinase: tmk (JL101_012465).
6) dTDP <=> dTTP. ATP + dTDP <=> ADP + dTTP (R02093, EC 2.7.4.6). Catalysed by nucleoside-diphosphate kinase: ndk.

[Reaction sequence 7 (genes listed for only part of it)]
1) IMP => Xanthosine 5'-phosphate. IMP + NAD+ + H2O <=> Xanthosine 5'-phosphate + NADH + H+ (R01130, EC 1.1.1.205). Catalysed by IMP dehydrogenase: guaB (JL101_011320).
2) Xanthosine 5'-phosphate => GMP. Reaction R01230 or R01231. No gene is listed for this step.
3) GMP <=> GDP. ATP + GMP <=> ADP + GDP (R00332, EC 2.7.4.8). Catalysed by guanylate kinase: gmk (JL101_007485).
4) GDP <=> GTP. ATP + GDP <=> ADP + GTP (R00330, EC 2.7.4.6). Catalysed by nucleoside-diphosphate kinase: ndk.

[Further reactions]
Adenine <=> AMP. AMP + Diphosphate <=> Adenine + 5-Phospho-alpha-D-ribose 1-diphosphate (R00190, EC 2.4.2.7). Catalysed by adenine phosphoribosyltransferase: JL101_019760, JL101_027315.
Adenine => Hypoxanthine. Adenine + H2O <=> Hypoxanthine + Ammonia (R01244, EC 3.5.4.2). Catalysed by adenine deaminase: ade (JL101_003535).
dGMP => Deoxyguanosine. dGMP + H2O <=> Deoxyguanosine + Orthophosphate (R01968, EC 3.1.3.5, 3.1.3.89). Catalysed by 5'/3'-nucleotidase: surE; 5'-nucleotidase: JL101_002625; 5'-nucleotidase / UDP-sugar diphosphatase: JL101_022105.
Deoxyguanosine <=> Guanine. Deoxyguanosine + Orthophosphate <=> Guanine + 2-Deoxy-D-ribose 1-phosphate (R01969, EC 2.4.2.1). Catalysed by purine-nucleoside phosphorylase: JL101_023305.
Guanine => GMP. GMP + Diphosphate <=> Guanine + 5-Phospho-alpha-D-ribose 1-diphosphate (R01229, EC 2.4.2.22). Catalysed by xanthine phosphoribosyltransferase: gpt (JL101_000650).
dGMP <=> dGDP. ATP + dGMP <=> ADP + dGDP (R02090, EC 2.7.4.8). Catalysed by guanylate kinase: gmk.
Cytosine => Uracil. Cytosine + H2O <=> Uracil + Ammonia (R00974, EC 3.5.4.1). Catalysed by cytosine/creatinine deaminase: JL101_009160, JL101_019805.
Uracil => UMP. UMP + Diphosphate <=> Uracil + 5-Phospho-alpha-D-ribose 1-diphosphate (R00966, EC 2.4.2.9). Catalysed by uracil phosphoribosyltransferase: upp (JL101_019980).
UMP => Uridine. UMP + H2O <=> Uridine + Orthophosphate (R00963, EC 3.1.3.5). Catalysed by 5'/3'-nucleotidase: surE; 5'-nucleotidase / UDP-sugar diphosphatase: JL101_022105.
CMP => Cytidine. CMP + H2O <=> Cytidine + Orthophosphate (R00511, EC 3.1.3.5). Catalysed by 5'/3'-nucleotidase: surE; 5'-nucleotidase / UDP-sugar diphosphatase: JL101_022105.
CMP <=> CDP. ATP + CMP <=> ADP + CDP (R00512, EC 2.7.4.25). Catalysed by CMP/dCMP kinase: cmk (JL101_020470).
Cytidine => Uridine. Cytidine + H2O <=> Uridine + Ammonia (R01878, EC 3.5.4.5). Catalysed by cytidine deaminase: cdd (JL101_023300).
dUMP => dUDP. ATP + dUMP <=> ADP + dUDP (R02098, EC 2.7.4.9). Catalysed by dTMP kinase: tmk.
dUMP => Deoxyuridine. dUMP + H2O <=> Deoxyuridine + Orthophosphate (R02102, EC 3.1.3.5, 3.1.3.89). Catalysed by 5'/3'-nucleotidase: surE; 5'-nucleotidase: JL101_002625; 5'-nucleotidase / UDP-sugar diphosphatase: JL101_022105.
dCMP => Deoxycytidine. dCMP + H2O <=> Deoxycytidine + Orthophosphate (R01664, EC 3.1.3.5, 3.1.3.89). Catalysed by 5'/3'-nucleotidase: surE; 5'-nucleotidase: JL101_002625; 5'-nucleotidase / UDP-sugar diphosphatase: JL101_022105.
dCMP <=> dCDP. ATP + dCMP <=> ADP + dCDP (R01665, EC 2.7.4.25). Catalysed by CMP/dCMP kinase: cmk.
Deoxycytidine => Deoxyuridine. Deoxycytidine + H2O <=> Deoxyuridine + Ammonia (R02485, EC 3.5.4.5). Catalysed by cytidine deaminase: cdd.
dCTP => dUTP. dCTP + H2O <=> dUTP + Ammonia (R02325, EC 3.5.4.13). Catalysed by dCTP deaminase: dcd (JL101_017495).
dTMP => Thymidine. dTMP + H2O <=> Thymidine + Orthophosphate (R01569, EC 3.1.3.5, 3.1.3.89). Catalysed by 5'/3'-nucleotidase: surE; 5'-nucleotidase: JL101_002625; 5'-nucleotidase / UDP-sugar diphosphatase: JL101_022105.
Thymidine <=> Thymine. Thymidine + Orthophosphate <=> Thymine + 2-Deoxy-D-ribose 1-phosphate (R01570, EC 2.4.2.4). Catalysed by thymidine phosphorylase: deoA (JL101_023315).
dTTP => dTMP. dTTP + H2O <=> dTMP + Diphosphate (R11323, EC 3.6.1.9, 3.6.1.-). Catalysed by nucleoside triphosphate diphosphatase: mazG (JL101_012420); nucleoside triphosphate pyrophosphatase: JL101_014480, JL101_027255.
Adenosine <=> Adenine. Adenosine + Orthophosphate <=> Adenine + alpha-D-Ribose 1-phosphate (R01561, EC 2.4.2.1). Catalysed by purine-nucleoside phosphorylase: JL101_023305; purine-nucleoside/S-methyl-5'-thioadenosine phosphorylase / adenosine deaminase: pgeF.
Xanthine => Xanthosine 5'-phosphate. Xanthosine 5'-phosphate + Diphosphate <=> Xanthine + 5-Phospho-alpha-D-ribose 1-diphosphate (R02142, EC 2.4.2.22). Catalysed by xanthine phosphoribosyltransferase: gpt.
Xanthosine 5'-phosphate => Xanthosine. Xanthosine 5'-phosphate + H2O <=> Xanthosine + Orthophosphate (R02719, EC 3.1.3.5). Catalysed by 5'/3'-nucleotidase: surE; 5'-nucleotidase / UDP-sugar diphosphatase: JL101_022105.
Xanthosine <=> Xanthine. Xanthosine + Orthophosphate <=> Xanthine + alpha-D-Ribose 1-phosphate (R02297, EC 2.4.2.1). Catalysed by purine-nucleoside phosphorylase: JL101_023305.
ATP => AMP. ATP + H2O <=> AMP + Diphosphate (R00087, EC 3.6.1.9). Catalysed by nucleoside triphosphate diphosphatase: mazG.
GTP => GMP. GTP + H2O <=> GMP + Diphosphate (R00426, EC 3.6.1.9). Catalysed by nucleoside triphosphate diphosphatase: mazG.
UTP => UMP. UTP + H2O <=> UMP + Diphosphate (R00662, EC 3.6.1.9, 3.6.1.-). Catalysed by nucleoside triphosphate diphosphatase: mazG; nucleoside triphosphate pyrophosphatase: JL101_014480, JL101_027255.
CTP => CMP. CTP + H2O <=> CMP + Diphosphate (R00515, EC 3.6.1.9, 3.6.1.-). Catalysed by nucleoside triphosphate diphosphatase: mazG; nucleoside triphosphate pyrophosphatase: JL101_014480, JL101_027255.
XTP => Xanthosine 5'-phosphate. XTP + H2O <=> Xanthosine 5'-phosphate + Diphosphate (R02720, EC 3.6.1.66). Catalysed by XTP/dITP diphosphohydrolase: rdgB (JL101_027905).
dIDP <=> dITP. ATP + dIDP <=> ADP + dITP (R03530, EC 2.7.4.6). Catalysed by nucleoside-diphosphate kinase: ndk.
dITP => 2'-Deoxyinosine 5'-phosphate. dITP + H2O <=> 2'-Deoxyinosine 5'-phosphate + Diphosphate (R03531, EC 3.6.1.66). Catalysed by XTP/dITP diphosphohydrolase: rdgB.
2'-Deoxyinosine 5'-phosphate => Deoxyinosine. 2'-Deoxyinosine 5'-phosphate + H2O <=> Deoxyinosine + Orthophosphate (R12958, EC 3.1.3.5, 3.1.3.89). Catalysed by 5'/3'-nucleotidase: surE; 5'-nucleotidase: JL101_002625; 5'-nucleotidase / UDP-sugar diphosphatase: JL101_022105.
Deoxyinosine <=> Hypoxanthine. Deoxyinosine + Orthophosphate <=> Hypoxanthine + 2-Deoxy-D-ribose 1-phosphate (R02748, EC 2.4.2.1). Catalysed by purine-nucleoside phosphorylase: JL101_023305.
IDP <=> ITP. ATP + IDP <=> ADP + ITP (R00722, EC 2.7.4.6). Catalysed by nucleoside-diphosphate kinase: ndk.
dAMP <=> dADP. ATP + dAMP <=> ADP + dADP (R01547, EC 2.7.4.3). Catalysed by adenylate kinase: JL101_006020.
dAMP => Deoxyadenosine. dAMP + H2O <=> Deoxyadenosine + Orthophosphate (R02088, EC 3.1.3.5, 3.1.3.89). Catalysed by 5'/3'-nucleotidase: surE; 5'-nucleotidase: JL101_002625; 5'-nucleotidase / UDP-sugar diphosphatase: JL101_022105.
Deoxyadenosine => Deoxyinosine. Deoxyadenosine + H2O <=> Deoxyinosine + Ammonia (R02556, EC 3.5.4.4). Catalysed by adenosine deaminase: JL101_023325.
Deoxyadenosine <=> Adenine. Deoxyadenosine + Orthophosphate <=> Adenine + 2-Deoxy-D-ribose 1-phosphate (R02557, EC 2.4.2.1). Catalysed by purine-nucleoside phosphorylase: JL101_023305.

This pathway is Nucleotide metabolism - Skermanella rosea.
KEGG pathway sroe01232
Class: Pathway map

[Modules complete in this genome]
Adenine ribonucleotide biosynthesis, IMP => ADP,ATP (M00049)
Pyrimidine ribonucleotide biosynthesis, UMP => UDP/UTP,CDP/CTP (M00052)
Guanine ribonucleotide degradation, GMP => Urate (M00959)
Adenine ribonucleotide degradation, AMP => Urate (M00958)
